One subsystem of GCA_051201525.1 (dienerlab/2026_strain_course), a genome-scale metabolic model of an organism or community that the file does not name: 21 reactions and 3 genes.

1. ATP:2'-deoxy-5-hydroxymethylcytidine-5'-diphosphate phosphotransferase, EC 2.7.4.6
   ATP + 2'-Deoxy-5-hydroxymethylcytidine-5'-diphosphate <-> ADP + 2'-Deoxy-5-hydroxymethylcytidine-5'-triphosphate  (cytosol)

2. ATP:UDP phosphotransferase, EC 2.7.4.6
   ATP + UDP <-> ADP + UTP  (cytosol)

3. Anaerobic Uridine desoxribonucleotide-triphosphate reductase, EC 1.1.98.6
   H+ + UTP + Formate -> H2O + CO2 + dUTP  (cytosol)
   Genes: CP170812_1_2842

4. ATP:dUDP phosphotransferase, EC 2.7.4.6
   ATP + dUDP <-> ADP + dUTP  (cytosol)

5. ATP:GDP phosphotransferase, EC 2.7.4.6
   ATP + GDP <-> ADP + GTP  (cytosol)

6. ATP:nucleoside-diphosphate phosphotransferase, EC 2.7.4.6
   ATP + NDP <-> ADP + NTP  (cytosol)

7. ATP:CDP phosphotransferase, EC 2.7.4.6
   ATP + CDP <-> ADP + CTP  (cytosol)

8. Anaerobic Cytosine desoxribonucleotide-triphosphate reductase, EC 1.1.98.6
   H+ + Formate + CTP -> H2O + CO2 + dCTP  (cytosol)
   Genes: CP170812_1_2842

9. ATP:dCDP phosphotransferase, EC 2.7.4.6
   ATP + dCDP <-> ADP + dCTP  (cytosol)

10. ATP:IDP phosphotransferase, EC 2.7.4.6
   ATP + IDP <-> ADP + ITP  (cytosol)

11. ATP:dTDP phosphotransferase, EC 2.7.4.6
   ATP + dTDP <-> ADP + TTP  (cytosol)

12. ATP:dIDP phosphotransferase, EC 2.7.4.6
   ATP + dIDP <-> ADP + dITP  (cytosol)

13. Anaerobic Adenosine desoxribonucleotide-triphosphate reductase, EC 1.1.98.6
   H+ + ATP + Formate -> H2O + CO2 + dATP  (cytosol)
   Genes: CP170812_1_2842

14. ATP:dADP phosphotransferase, EC 2.7.4.6
   ATP + dADP <-> ADP + dATP  (cytosol)

15. Anaerobic Guanine desoxribonucleotide-triphosphate reductase, EC 1.1.98.6
   H+ + Formate + GTP -> H2O + CO2 + dGTP  (cytosol)
   Genes: CP170812_1_2842

16. ATP:dGDP phosphotransferase, EC 2.7.4.6
   ATP + dGDP <-> ADP + dGTP  (cytosol)

17. 2'-Deoxyadenosine 5'-diphosphate:oxidized-thioredoxin 2'-oxidoreductase, EC 1.17.4.1
   ADP + trdrd -> H2O + dADP + trdox  (cytosol)
   Genes: CP170812_1_1000 and CP170812_1_999

18. 2'-Deoxyribonucleoside diphosphate:oxidized-thioredoxin 2'-oxidoreductase, EC 1.17.4.1
   H2O + trdox + 2'-Deoxyribonucleoside diphosphate <-> trdrd + Ribonucleoside diphosphate  (cytosol)
   Genes: CP170812_1_1000 and CP170812_1_999

19. 2'-Deoxyguanosine 5'-diphosphate:oxidized-thioredoxin 2'-oxidoreductase, EC 1.17.4.1
   GDP + trdrd -> H2O + dGDP + trdox  (cytosol)
   Genes: CP170812_1_1000 and CP170812_1_999

20. 2'-Deoxyuridine 5'-diphosphate:oxidized-thioredoxin 2'-oxidoreductase, EC 1.17.4.1
   UDP + trdrd -> H2O + dUDP + trdox  (cytosol)
   Genes: CP170812_1_1000 and CP170812_1_999

21. 2'-Deoxycytidine diphosphate:oxidized-thioredoxin 2'-oxidoreductase, EC 1.17.4.1
   CDP + trdrd -> H2O + dCDP + trdox  (cytosol)
   Genes: CP170812_1_1000 and CP170812_1_999

Subsystem: adenosine deoxyribonucleotides de novo biosynthesis II